L_lactis_310 (DriesClose/Validation-PaRMMoSaHN): genome-scale metabolic model of an organism or community that the file does not name
File L_lactis_310_gapseq_an-draft.xml in the GitHub repository DriesClose/Validation-PaRMMoSaHN.
gapseq version: 1.4.0; Sequence DB md5sum: 954ab58 (2024-11-06, Bacteria)

The model has 2010 reactions, 1710 metabolites and 549 genes. Metabolites by compartment: cytosol 1507, extracellular space 185, periplasm 18.

Subsystems (reactions, genes):
- Reactions with no subsystem: 267, 106
- Exchange and demand reactions: 186, 0
- palmitate biosynthesis II (type II fatty acid synthase): 84, 9
- stearate biosynthesis II (bacteria and plants): 84, 9
- phytol degradation: 81, 7
- PWY-8279: 75, 9
- stearate biosynthesis IV: 70, 8
- sphingosine and sphingosine-1-phosphate metabolism: 64, 5
- type I lipoteichoic acid biosynthesis (S. aureus): 63, 4
- serotonin degradation: 59, 6
- noradrenaline and adrenaline degradation: 59, 6
- anteiso-branched-chain fatty acid biosynthesis: 59, 12
- odd iso-branched-chain fatty acid biosynthesis: 59, 12
- even iso-branched-chain fatty acid biosynthesis: 59, 12
- mycolate biosynthesis: 59, 8
- octane oxidation: 57, 2
- fatty acid alpha-oxidation II: 57, 2
- ceramide degradation by alpha-oxidation: 57, 2
- ceramide and sphingolipid recycling and degradation (yeast): 57, 2
- heterolactic fermentation: 54, 25
- oleate beta-oxidation: 54, 4
- fatty acid salvage: 53, 4
- palmitoleate biosynthesis I (from (5Z)-dodec-5-enoate): 51, 9
- pyrimidine deoxyribonucleotides de novo biosynthesis I: 50, 23
- suberin monomers biosynthesis: 50, 2
- fatty acid elongation -- saturated: 50, 6
- putrescine degradation III: 49, 3
- pyrimidine deoxyribonucleotides de novo biosynthesis III: 48, 22
- cutin biosynthesis: 47, 1
- stearate biosynthesis I (animals and fungi): 47, 1
- sporopollenin precursors biosynthesis: 47, 1
- streptorubin B biosynthesis: 47, 6
- 8-amino-7-oxononanoate biosynthesis I: 46, 6
- (5Z)-dodecenoate biosynthesis I: 45, 6
- gondoate biosynthesis (anaerobic): 45, 6
- oleate biosynthesis IV (anaerobic): 45, 6
- (5Z)-dodecenoate biosynthesis II: 45, 6
- pyrimidine deoxyribonucleotides biosynthesis from CTP: 44, 23
- ethanol degradation II: 44, 5
- glycolysis I (from glucose 6-phosphate): 43, 13
- L-tryptophan degradation X (mammalian, via tryptamine): 43, 2
- glycolysis III (from glucose): 42, 13
- dopamine degradation: 42, 2
- aromatic biogenic amine degradation (bacteria): 42, 2
- stearate biosynthesis III (fungi): 42, 7
- tetradecanoate biosynthesis (mitochondria): 42, 9
- BIFIDOSHUNT2: 41, 19
- Bifidobacterium shunt: 40, 19
- cis-vaccenate biosynthesis: 40, 9
- palmitate biosynthesis I (type I fatty acid synthase): 40, 10
- glycolysis II (from fructose 6-phosphate): 39, 12
- oleate biosynthesis I (plants): 39, 4
- UTP and CTP dephosphorylation I: 38, 19
- pyruvate fermentation to isobutanol (engineered): 36, 13
- pyrimidine deoxyribonucleotides de novo biosynthesis IV: 36, 22
- glycolysis IV (plant cytosol): 36, 11
- octanoyl-[acyl-carrier protein] biosynthesis (mitochondria, yeast): 36, 6
- pyrimidine deoxyribonucleotides de novo biosynthesis II: 35, 6
- fatty acid biosynthesis initiation (type I): 35, 9
- phenylethanol biosynthesis: 35, 6
- salidroside biosynthesis: 35, 6
- capsaicin biosynthesis: 35, 2
- long chain fatty acid ester synthesis (engineered): 34, 7
- mitochondrial NADPH production (yeast): 34, 5
- formaldehyde assimilation II (assimilatory RuMP Cycle): 34, 6
- CDP-diacylglycerol biosynthesis II: 34, 3
- CDP-diacylglycerol biosynthesis I: 34, 3
- CDP-diacylglycerol biosynthesis III: 34, 3
- 6-gingerol analog biosynthesis (engineered): 34, 1
- long-chain fatty acid activation: 33, 1
- wax esters biosynthesis II: 33, 1
- gamma-linolenate biosynthesis II (animals): 33, 1
- linoleate biosynthesis II (animals): 33, 1
- phosphatidylcholine acyl editing: 33, 1
- alkane biosynthesis II: 33, 1
- icosapentaenoate biosynthesis II (6-desaturase, mammals): 33, 1
- icosapentaenoate biosynthesis III (8-desaturase, mammals): 33, 1
- cardiolipin biosynthesis III: 33, 1
- cardiolipin biosynthesis II: 33, 1
- cardiolipin biosynthesis I: 33, 1
- dZTP biosynthesis: 31, 4
- tunicamycin biosynthesis: 30, 3
- adenosine nucleotides degradation I: 29, 4
- detoxification of reactive carbonyls in chloroplasts: 29, 4
- 4-oxopentanoate degradation: 29, 5
- inosine 5'-phosphate degradation: 28, 5
- adenosine nucleotides degradation II: 28, 5
- 1,3-propanediol biosynthesis (engineered): 28, 6
- 8-amino-7-oxononanoate biosynthesis IV: 28, 4
- Rubisco shunt: 27, 7
- guanosine nucleotides degradation II: 27, 3
- guanosine nucleotides degradation I: 27, 3
- ethanol degradation III: 27, 1
- ethanol degradation IV: 27, 1
- formaldehyde assimilation III (dihydroxyacetone cycle): 27, 9
- L-arabinose degradation II: 27, 5
- guanosine nucleotides degradation III: 26, 4
- anandamide biosynthesis I: 26, 4
- methylglyoxal degradation III: 26, 4
- D-galactose degradation IV: 26, 4
- D-arabinose degradation V: 26, 4
- Calvin-Benson-Bassham cycle: 25, 9
- pyridine nucleotide cycling (plants): 25, 8
- histamine degradation: 25, 2
- TCA cycle IV (2-oxoglutarate decarboxylase): 25, 8
- reductive TCA cycle I: 25, 7
- 3-methylbutanol biosynthesis (engineered): 25, 10
- L-isoleucine degradation I: 25, 5
- glycogen degradation I: 24, 7
- fatty acid alpha-oxidation I (plants): 24, 1
- alkane oxidation: 24, 1
- hypotaurine degradation: 24, 1
- limonene degradation IV (anaerobic): 24, 1
- methylaspartate cycle: 24, 7
- TCA cycle V (2-oxoglutarate synthase): 24, 7
- TCA cycle I (prokaryotic): 24, 7
- gluconeogenesis III: 24, 11
- L-phenylalanine degradation III: 24, 9
- homocysteine and cysteine interconversion: 24, 5
- plasmalogen biosynthesis I (aerobic): 24, 3
- L-isoleucine biosynthesis I (from threonine): 23, 12
- PWY-8404: 23, 9
- L-tryptophan degradation V (side chain pathway): 23, 5
- cholesterol degradation to androstenedione I (cholesterol oxidase): 23, 3
- cholesterol degradation to androstenedione II (cholesterol dehydrogenase): 23, 3
- butanol and isobutanol biosynthesis (engineered): 22, 13
- Entner-Doudoroff pathway III (semi-phosphorylative): 22, 8
- partial TCA cycle (obligate autotrophs): 22, 7
- TCA cycle VII (acetate-producers): 22, 7
- TCA cycle VI (Helicobacter): 22, 7
- platensimycin biosynthesis: 22, 5
- pyrimidine ribonucleosides salvage I: 22, 1
- L-tyrosine degradation III: 22, 8
- sitosterol degradation to androstenedione: 22, 2
- L-isoleucine biosynthesis III: 21, 9
- L-valine biosynthesis: 21, 9
- adenosine deoxyribonucleotides de novo biosynthesis II: 21, 4
- guanosine deoxyribonucleotides de novo biosynthesis II: 21, 4
- glycolysis V (Pyrococcus): 21, 7
- 2-oxoisovalerate decarboxylation to isobutanoyl-CoA: 21, 5
- pyruvate fermentation to ethanol I: 21, 6
- acetylene degradation: 21, 8
- ethanolamine utilization: 21, 8
- L-phenylalanine degradation IV (mammalian, via side chain): 21, 4
- L-valine degradation II: 21, 6
- L-leucine degradation III: 21, 6
- L-isoleucine degradation II: 21, 6
- 4-hydroxybenzoate biosynthesis III (plants): 21, 3
- 2-methyl-branched fatty acid beta-oxidation: 21, 4
- valproate beta-oxidation: 21, 4
- anandamide biosynthesis II: 21, 2
- palmitoyl ethanolamide biosynthesis: 21, 2
- NAD(P)/NADPH interconversion: 20, 5
- adenine and adenosine salvage III: 20, 7
- gluconeogenesis I: 20, 12
- pyruvate fermentation to ethanol III: 20, 5
- sucrose biosynthesis II: 20, 7
- L-methionine biosynthesis I: 20, 5
- fatty acid beta-oxidation I: 20, 3
- fatty acid beta-oxidation II (peroxisome): 20, 3
- benzoyl-CoA biosynthesis: 20, 3
- fatty acid beta-oxidation VI (peroxisome): 20, 3
- androstenedione degradation: 20, 3
- androstenedione degradation II (anaerobic): 20, 3
- bacterial bioluminescence: 20, 3
- tRNA charging: 20, 21
- NAD/NADP-NADH/NADPH cytosolic interconversion (yeast): 19, 3
- guanosine ribonucleotides de novo biosynthesis: 19, 4
- guanine and guanosine salvage II: 19, 5
- anaerobic energy metabolism (invertebrates, cytosol): 19, 5
- ethanol degradation I: 19, 5
- (S)-propane-1,2-diol degradation: 19, 8
- pentose phosphate pathway (non-oxidative branch) II: 19, 5
- L-methionine biosynthesis II (plants): 19, 5
- ethylbenzene degradation (anaerobic): 19, 2
- propanoate fermentation to 2-methylbutanoate: 19, 2
- 4-ethylphenol degradation (anaerobic): 19, 2
- fatty acid beta-oxidation (peroxisome, yeast): 19, 2
- 10-cis-heptadecenoyl-CoA degradation (yeast): 19, 2
- 10-trans-heptadecenoyl-CoA degradation (reductase-dependent, yeast): 19, 2
- 10-trans-heptadecenoyl-CoA degradation (MFE-dependent, yeast): 19, 2
- 9-cis, 11-trans-octadecadienoyl-CoA degradation (isomerase-dependent, yeast): 19, 2
- jasmonic acid biosynthesis: 19, 2
- docosahexaenoate biosynthesis III (6-desaturase, mammals): 19, 2
- (8E,10E)-dodeca-8,10-dienol biosynthesis: 19, 2
- (4Z,7Z,10Z,13Z,16Z)-docosapentaenoate biosynthesis (6-desaturase): 19, 2
- aerobic respiration I (cytochrome c): 19, 8
- aerobic respiration III (alternative oxidase pathway): 19, 8
- L-methionine degradation III: 18, 11
- pyruvate fermentation to ethanol II: 18, 11
- guanine and guanosine salvage: 18, 6
- Entner-Doudoroff pathway II (non-phosphorylative): 18, 5
- TCA cycle II (plants and fungi): 18, 8
- TCA cycle III (animals): 18, 8
- reductive TCA cycle II: 18, 7
- phosphatidate biosynthesis (yeast): 18, 2
- phenylethylamine degradation I: 18, 1
- L-tryptophan degradation VI (via tryptamine): 18, 1
- melatonin degradation II: 18, 1
- TYR-DEG-4HPAC: 18, 1
- NAD salvage pathway III (to nicotinamide riboside): 17, 3
- UTP and CTP de novo biosynthesis: 17, 4
- purine deoxyribonucleosides salvage: 17, 6
- guanosine deoxyribonucleotides de novo biosynthesis I: 17, 3
- adenosine deoxyribonucleotides de novo biosynthesis: 17, 3
- L-glutamine biosynthesis III: 17, 5
- acetaldehyde biosynthesis I: 17, 5
- stigma estolide biosynthesis: 17, 1
- phospholipid remodeling (phosphatidate, yeast): 17, 1
- oleate biosynthesis III (cyanobacteria): 17, 1
- palmitoleate biosynthesis III (cyanobacteria): 17, 1
- diacylglycerol and triacylglycerol biosynthesis: 17, 1
- L-isoleucine biosynthesis II: 16, 11
- nucleoside and nucleotide degradation (archaea): 16, 2
- cellulose degradation II (fungi): 16, 8
- ppGpp biosynthesis: 16, 3
- TCA cycle VIII (Chlamydia): 16, 7
- folate transformations II: 16, 6
- purine ribonucleosides degradation: 16, 4
- L-isoleucine biosynthesis IV: 15, 9
- alpha-tomatine degradation: 15, 7
- linamarin degradation: 15, 7
- coumarin biosynthesis (via 2-coumarate): 15, 7
- lotaustralin degradation: 15, 7
- linustatin bioactivation: 15, 7
- neolinustatin bioactivation: 15, 7
- firefly bioluminescence: 15, 7
- pyrimidine deoxyribonucleotides dephosphorylation: 15, 1
- pyrimidine deoxyribonucleotide phosphorylation: 15, 4
- adenine and adenosine salvage I: 15, 6
- (S)-lactate fermentation to propanoate, acetate and hydrogen: 15, 14
- glycogen degradation II: 15, 5
- FOLATE-SYN-GS1: 15, 3
- seleno-amino acid biosynthesis (plants): 15, 7
- N10-formyl-tetrahydrofolate biosynthesis: 15, 5
- PWY-8440: 15, 3
- phenylpropanoid biosynthesis: 15, 3
- bile acid biosynthesis, neutral pathway: 15, 3
- NADH to cytochrome bd oxidase electron transfer I: 15, 6
- CMP phosphorylation: 14, 3
- PEPTIDOGLYCANSYN-PWY2: 14, 11
- D-galactose degradation I (Leloir pathway): 14, 6
- starch biosynthesis: 14, 5
- pentose phosphate pathway (non-oxidative branch): 14, 3
- xyloglucan degradation II (exoglucanase): 14, 1
- MUC-GLYCAN DEG: 14, 1
- oleate biosynthesis II (animals and fungi): 14, 0
- phosphatidate metabolism, as a signaling molecule: 14, 1
- starch degradation I: 13, 6
- sucrose degradation II (sucrose synthase): 13, 5
- glucose and glucose-1-phosphate degradation: 13, 2
- UDP-N-acetyl-D-galactosamine biosynthesis II: 13, 8
- LNT-DEGRADATION: 13, 2
- xanthine and xanthosine salvage: 13, 6
- adenine and adenosine salvage V: 13, 3
- purine deoxyribonucleosides degradation II: 13, 3
- purine deoxyribonucleosides degradation I: 13, 3
- PWY-8427: 13, 3
- petroselinate biosynthesis: 13, 6
- glycerol-3-phosphate to fumarate electron transfer: 13, 5
- NADH to cytochrome bo oxidase electron transfer I: 13, 4
- Fe(II) oxidation: 13, 4
- UTP and CTP dephosphorylation II: 12, 17
- (R)- and (S)-3-hydroxybutanoate biosynthesis (engineered): 12, 5
- sucrose degradation III (sucrose invertase): 12, 6
- UDP-N-acetyl-D-glucosamine biosynthesis II: 12, 6
- sucrose degradation IV (sucrose phosphorylase): 12, 4
- starch degradation V: 12, 4
- glycerophosphodiester degradation: 12, 3
- salinosporamide A biosynthesis: 12, 3
- pyrimidine deoxyribonucleosides degradation: 12, 2
- fatty acid biosynthesis initiation I: 12, 6
- pyruvate decarboxylation to acetyl CoA: 11, 9
- polyhydroxybutanoate biosynthesis: 11, 4
- ethylmalonyl-CoA pathway: 11, 4
- isoprene biosynthesis II (engineered): 11, 7
- PWY-8425: 11, 4
- incomplete reductive TCA cycle: 11, 5
- UMP biosynthesis II: 11, 7
- sucrose degradation V (sucrose alpha-glucosidase): 11, 4
- pentose phosphate pathway (partial): 11, 2
- L-histidine biosynthesis: 11, 9
- arsenic detoxification (mammals): 11, 2
- fluoroacetate and fluorothreonine biosynthesis: 11, 2
- flavin biosynthesis I (bacteria and plants): 10, 5
- S-adenosyl-L-methionine salvage I: 10, 4
- PWY-6151-GS: 10, 4
- C4 photosynthetic carbon assimilation cycle, NAD-ME type: 10, 5
- purine nucleobases degradation II (anaerobic): 10, 7
- pyruvate fermentation to butanol I: 10, 7
- mevalonate pathway IV (archaea): 10, 6
- L-arginine biosynthesis II (acetyl cycle): 10, 11
- UDP-N-acetylmuramoyl-pentapeptide biosynthesis II (lysine-containing): 10, 9
- UDP-N-acetylmuramoyl-pentapeptide biosynthesis I (meso-diaminopimelate containing): 10, 9
- peptidoglycan recycling I: 10, 7
- formaldehyde assimilation I (serine pathway): 10, 7
- L-cysteine biosynthesis III (from L-homocysteine): 10, 5
- tetrahydrofolate biosynthesis: 10, 2
- dTMP de novo biosynthesis (mitochondrial): 10, 3
- glycogen biosynthesis I (from ADP-D-Glucose): 10, 4
- glycogen biosynthesis III (from alpha-maltose 1-phosphate): 10, 5
- L-leucine biosynthesis: 10, 6
- backdoor pathway of androgen biosynthesis: 10, 3
- bile acids 3-O-epimerization: 10, 2
- pyruvate fermentation to (R)-acetoin II: 9, 8
- flavin biosynthesis III (fungi): 9, 5
- adenine salvage: 9, 4
- 2-oxoglutarate decarboxylation to succinyl-CoA: 9, 5
- C4 photosynthetic carbon assimilation cycle, PEPCK type: 9, 4
- mevalonate pathway I: 9, 7
- L-proline biosynthesis I: 9, 4
- stachyose degradation: 9, 6
- trehalose degradation V: 9, 4
- indole-3-acetate biosynthesis II: 9, 4
- PWY-8086-GS: 9, 10
- UDP-N-acetyl-D-glucosamine biosynthesis I: 9, 4
- L-lysine biosynthesis II: 9, 9
- photorespiration: 9, 5
- photorespiration II: 9, 5
- photorespiration III: 9, 4
- dTDP-L-rhamnose biosynthesis: 9, 4
- starch degradation III: 9, 4
- D-galacturonate degradation I: 9, 4
- inosine-5'-phosphate biosynthesis I: 9, 5
- L-valine degradation I: 9, 5
- testosterone and androsterone degradation to androstendione: 9, 4
- phosphatidylcholine biosynthesis II: 9, 2
- allopregnanolone biosynthesis: 9, 1
- di-trans,poly-cis-undecaprenyl phosphate biosynthesis: 9, 2
- PWY66-429: 9, 4
- vitamin K-epoxide cycle: 9, 2
- MQL6-NADH-OXIDO: 9, 2
- pyruvate fermentation to (R)-acetoin I: 8, 6
- pyruvate fermentation to (S)-acetoin: 8, 7
- poly(ribitol phosphate) wall teichoic acid biosynthesis I (B. subtilis): 8, 18
- poly(ribitol phosphate) wall teichoic acid biosynthesis II (S. aureus): 8, 18
- poly(3-O-beta-D-glucopyranosyl-N-acetylgalactosamine 1-phosphate) wall teichoic acid biosynthesis: 8, 18
- poly(glycerol phosphate) wall teichoic acid biosynthesis: 8, 18
- EXC-STARCH-N27: 8, 21
- NAD salvage pathway I (PNC VI cycle): 8, 5
- reductive glycine pathway of autotrophic CO2 fixation: 8, 4
- mevalonate pathway II (archaea): 8, 6
- L-citrulline biosynthesis: 8, 9
- L-arginine biosynthesis III (via N-acetyl-L-citrulline): 8, 8
- GDP-glucose biosynthesis: 8, 2
- glyoxylate cycle: 8, 2
- L-lysine biosynthesis I: 8, 6
- L-lysine biosynthesis VI: 8, 7
- PWY-8187: 8, 6
- UMP biosynthesis I: 8, 6
- UMP biosynthesis III: 8, 6
- thiamine salvage IV (yeast): 8, 4
- UDP-N-acetylmuramoyl-pentapeptide biosynthesis III (meso-diaminopimelate containing): 8, 7
- TRPSYN-PWY2: 8, 8
- formaldehyde oxidation I: 8, 3
- hydrogen sulfide biosynthesis II (mammalian): 8, 5
- glycerol-3-phosphate shuttle: 8, 2
- glucosylglycerol biosynthesis: 8, 3
- glycerol degradation I: 8, 4
- pyruvate fermentation to propanoate I: 8, 5
- folate transformations I: 8, 4
- inosine-5'-phosphate biosynthesis III: 8, 5
- glucose degradation (oxidative): 8, 2
- L-ascorbate biosynthesis VI (engineered pathway): 8, 3
- pyrimidine deoxyribonucleosides salvage: 8, 2
- 2-carboxy-1,4-naphthoquinol biosynthesis: 8, 6
- iso-bile acids biosynthesis I: 8, 2
- ISOBILE-BIOSYN: 8, 3
- starch degradation II: 8, 4
- succinate to cytochrome bd oxidase electron transfer: 8, 6
- flavin biosynthesis II (archaea): 7, 5
- glycine biosynthesis II: 7, 5
- glycine cleavage: 7, 5
- mevalonate pathway III (archaea): 7, 5
- D-galactose detoxification: 7, 4
- trehalose degradation IV: 7, 4
- D-xylose degradation I: 7, 3
- L-arginine degradation X (arginine monooxygenase pathway): 7, 1
- indole-3-acetate biosynthesis III (bacteria): 7, 1
- indole-3-acetate biosynthesis IV (bacteria): 7, 1
- acrylonitrile degradation I: 7, 1
- L-aspartate degradation I: 7, 3
- L-aspartate biosynthesis: 7, 3
- L-glutamate degradation II: 7, 3
- L-aspartate degradation II: 7, 3
- sulfolactate degradation III: 7, 3
- (R)-cysteate degradation: 7, 3
- coenzyme M biosynthesis II: 7, 3
- 6-hydroxymethyl-dihydropterin diphosphate biosynthesis I: 7, 1
- 6-hydroxymethyl-dihydropterin diphosphate biosynthesis IV (Plasmodium): 7, 1
- THRBIOSYN-GS: 7, 5
- L-tryptophan biosynthesis: 7, 8
- chitin derivatives degradation: 7, 4
- 1,5-anhydrofructose degradation: 7, 3
- glucosinolate biosynthesis from homomethionine: 7, 3
- glucosinolate biosynthesis from phenylalanine: 7, 3
- glutathione-mediated detoxification I: 7, 3
- glucosinolate biosynthesis from tryptophan: 7, 3
- glutathione-mediated detoxification II: 7, 3
- glucosinolate biosynthesis from tyrosine: 7, 3
- felinine and 3-methyl-3-sulfanylbutan-1-ol biosynthesis: 7, 3
- S-(6-hydroxy-4-methylhexan-4-yl)-L-cysteinylglycine degradation: 7, 3
- glucosinolate biosynthesis from dihomomethionine: 7, 3
- glucosinolate biosynthesis from trihomomethionine: 7, 3
- glucosinolate biosynthesis from tetrahomomethionine: 7, 3
- glucosinolate biosynthesis from pentahomomethionine: 7, 3
- glucosinolate biosynthesis from hexahomomethionine: 7, 3
- folate polyglutamylation: 7, 3
- phosphatidylcholine biosynthesis I: 7, 2
- D-fructuronate degradation: 7, 5
- L-leucine degradation I: 7, 5
- capsiconiate biosynthesis: 7, 2
- glycerol-3-phosphate to cytochrome bo oxidase electron transfer: 7, 1
- nitrate reduction IX (dissimilatory): 7, 1
- nitrate reduction X (dissimilatory, periplasmic): 7, 1
- glycerol-3-phosphate to hydrogen peroxide electron transport: 7, 1
- aerobic respiration II (cytochrome c) (yeast): 7, 7
- (aminomethyl)phosphonate degradation: 6, 5
- glyphosate degradation III: 6, 5
- glycolate and glyoxylate degradation I: 6, 5
- NAD phosphorylation and transhydrogenation: 6, 1
- PWY-8148: 6, 1
- NAD phosphorylation and dephosphorylation: 6, 1
- nitric oxide biosynthesis II (mammals): 6, 3
- NAD salvage pathway V (PNC V cycle): 6, 4
- adenine and adenosine salvage II: 6, 5
- autoinducer AI-2 biosynthesis I: 6, 2
- autoinducer AI-2 biosynthesis II (Vibrio): 6, 2
- 2'-deoxy-alpha-D-ribose 1-phosphate degradation: 6, 3
- L-isoleucine biosynthesis V: 6, 1
- 3-hydroxypropanoate/4-hydroxybutanate cycle: 6, 7
- L-lysine biosynthesis IV: 6, 4
- L-lysine biosynthesis V: 6, 4
- UDP-alpha-D-glucose biosynthesis I: 6, 2
- L-lysine biosynthesis III: 6, 5
- L-cysteine biosynthesis I: 6, 5
- L-phenylalanine biosynthesis I: 6, 4
- UDP-N-acetyl-D-galactosamine biosynthesis III: 6, 2
- GDP-mannose biosynthesis: 6, 2
- mannitol degradation II: 6, 3
- pentose phosphate pathway (oxidative branch) I: 6, 3
- 4-deoxy-L-threo-hex-4-enopyranuronate degradation: 6, 3
- 3,6-anhydro-alpha-L-galactopyranose degradation: 6, 3
- IMPSYN-HIGH-HCO3: 6, 4
- lactose degradation III: 6, 1
- L-arginine degradation VI (arginase 2 pathway): 6, 2
- L-proline biosynthesis III: 6, 2
- sorbitol biosynthesis II: 6, 2
- chorismate biosynthesis from 3-dehydroquinate: 6, 5
- FUCDEGRA-NP: 6, 2
- choline biosynthesis III: 6, 1
- estradiol biosynthesis I (via estrone): 6, 1
- bile acids deconjugation: 6, 1
- bile acid 7alpha-dehydroxylation: 6, 2
- bile acid 7beta-dehydroxylation: 6, 2
- BAI-PWY: 6, 2
- acyl-[acyl-carrier protein] thioesterase pathway: 6, 3
- palmitoleate biosynthesis II (plants and bacteria): 6, 3
- mycobacterial sulfolipid biosynthesis: 6, 3
- succinate to cytochrome bo oxidase electron transfer: 6, 4
- NADH to fumarate electron transfer: 6, 4
- hydrogen to fumarate electron transfer: 6, 4
- succinate to chytochrome c oxidase via cytochrome c6: 6, 4
- succinate to cytochrome c oxidase via plastocyanin: 6, 4
- succinate to plastoquinol oxidase: 6, 4
- glutathione-peroxide redox reactions: 5, 4
- NAD salvage pathway II (PNC IV cycle): 5, 3
- adenosine ribonucleotides de novo biosynthesis: 5, 4
- coenzyme A biosynthesis I (prokaryotic): 5, 3
- lactate fermentation to acetate, CO2 and hydrogen (Desulfovibrionales): 5, 5
- chitin degradation to ethanol: 5, 2
- glycine betaine degradation I: 5, 3
- L-threonine degradation V: 5, 5
- glycine betaine degradation III: 5, 3
- pyruvate fermentation to butanol II (engineered): 5, 4
- L-Ndelta-acetylornithine biosynthesis: 5, 4
- ammonia assimilation cycle III: 5, 3
- L-asparagine biosynthesis III (tRNA-dependent): 5, 7
- coenzyme B biosynthesis: 5, 2
- trehalose degradation I (low osmolarity): 5, 4
- tetrahydromonapterin biosynthesis: 5, 1
- erythro-tetrahydrobiopterin biosynthesis I: 5, 1
- preQ0 biosynthesis: 5, 1
- threo-tetrahydrobiopterin biosynthesis: 5, 1
- drosopterin and aurodrosopterin biosynthesis: 5, 1
- toxoflavin biosynthesis: 5, 2
- L-arginine biosynthesis IV (archaebacteria): 5, 7
- ARGSYN-SUCC-PWY: 5, 5
- L-phenylalanine degradation II (anaerobic): 5, 4
- L-phenylalanine biosynthesis II: 5, 3
- L-phenylalanine biosynthesis III (cytosolic, plants): 5, 4
- L-histidine degradation V: 5, 7
- tropane alkaloids biosynthesis: 5, 4
- ethylene glycol biosynthesis (engineered): 5, 5
- mannitol cycle: 5, 3
- D-sorbitol degradation I: 5, 3
- PWY-8359: 5, 3
- L-lysine degradation I: 5, 2
- L-lysine degradation X: 5, 2
- streptomycin biosynthesis: 5, 1
- CDP-6-deoxy-D-gulose biosynthesis: 5, 1
- Entner-Doudoroff shunt: 5, 3
- N-acetyl-D-galactosamine degradation: 5, 4
- D-galactosamine and N-acetyl-D-galactosamine degradation: 5, 4
- 5-aminoimidazole ribonucleotide biosynthesis I: 5, 6
- pyrimidine ribonucleosides salvage II: 5, 1
- inosine-5'-phosphate biosynthesis II: 5, 3
- mono-trans, poly-cis decaprenyl phosphate biosynthesis: 5, 3
- spermine and spermidine degradation I: 5, 1
- L-threonine degradation III (to methylglyoxal): 5, 2
- L-ascorbate biosynthesis IV (animals, D-glucuronate pathway): 5, 0
- PWY-8142: 5, 0
- methylglyoxal degradation VI: 5, 4
- quinate degradation II: 5, 2
- pyrimidine ribonucleosides degradation: 5, 1
- inulin degradation: 5, 1
- ubiquinol-10 biosynthesis (eukaryotic): 5, 1
- cyclopropane fatty acid (CFA) biosynthesis: 5, 1
- sterculate biosynthesis: 5, 1
- peptidoglycan maturation (meso-diaminopimelate containing): 5, 5
- nitric oxide biosynthesis I (plants): 4, 1
- urea cycle: 4, 6
- ARGDEGRAD-PWY2: 4, 7
- 4-amino-2-methyl-5-diphosphomethylpyrimidine biosynthesis II: 4, 2
- S-adenosyl-L-methionine cycle II: 4, 2
- 5'-deoxyadenosine degradation II: 4, 1
- methylglyoxal degradation V: 4, 4
- L-carnitine degradation III: 4, 2
- L-threonine degradation I: 4, 6
- L-lysine fermentation to acetate and butanoate: 4, 5
- cis-genanyl-CoA degradation: 4, 1
- pyruvate fermentation to butanoate: 4, 3
- pyruvate fermentation to hexanol (engineered): 4, 3
- ammonia assimilation cycle II: 4, 2
- L-ornithine biosynthesis I: 4, 4
- mycolyl-arabinogalactan-peptidoglycan complex biosynthesis: 4, 3
- adipate biosynthesis: 4, 3
- adipate degradation: 4, 3
- Salmonella enterica serotype O:54 O antigen biosynthesis: 4, 2
- Escherichia coli serotype O:85/Salmonella enterica serotype O:17 O antigen biosynthesis: 4, 2
- Escherichia coli serotype O:1B/Salmonella enterica serotype O:42 O antigen biosynthesis: 4, 2
- L-homoserine biosynthesis: 4, 3
- L-serine biosynthesis I: 4, 2
- L-serine biosynthesis II: 4, 2
- L-cysteine biosynthesis VII (from S-sulfo-L-cysteine): 4, 1
- thiamine diphosphate biosynthesis III (Staphylococcus): 4, 1
- thiamine diphosphate biosynthesis IV (eukaryotes): 4, 1
- L-homocysteine biosynthesis: 4, 5
- seleno-amino acid detoxification and volatilization I: 4, 3
- seleno-amino acid detoxification and volatilization III: 4, 3
- L-methionine degradation II: 4, 3
- dimethyl sulfide biosynthesis from methionine: 4, 3
- L-tyrosine biosynthesis I: 4, 5
- traumatin and (Z)-3-hexen-1-yl acetate biosynthesis: 4, 4
- erythritol biosynthesis I: 4, 4
- erythritol biosynthesis II: 4, 4
- N-acetylglucosamine degradation I: 4, 2
- D-sorbitol biosynthesis I: 4, 1
- sucrose biosynthesis III: 4, 1
- putrescine degradation I: 4, 2
- sedoheptulose bisphosphate bypass: 4, 1
- lactose and galactose degradation I: 4, 11
- 5-aminoimidazole ribonucleotide biosynthesis II: 4, 5
- all-trans-farnesol biosynthesis: 4, 2
- bisabolene biosynthesis (engineered): 4, 2
- beta-D-glucuronide and D-glucuronate degradation: 4, 1
- pectin degradation II: 4, 1
- maltose degradation: 4, 3
- tetrahydrofolate biosynthesis II: 4, 1
- L-arabinose degradation I: 4, 2
- ethylene glycol degradation: 4, 1
- L-lactaldehyde degradation (anaerobic): 4, 1
- pyridoxal 5'-phosphate biosynthesis I: 4, 5
- phosphopantothenate biosynthesis I: 4, 2
- trehalose degradation III: 4, 3
- kojibiose degradation: 4, 3
- coenzyme A biosynthesis III (archaea): 4, 2
- ubiquinol-6 biosynthesis from 4-hydroxybenzoate (eukaryotic): 4, 1
- ubiquinol-7 biosynthesis (prokaryotic): 4, 1
- ubiquinol-9 biosynthesis (prokaryotic): 4, 1
- ubiquinol-10 biosynthesis (prokaryotic): 4, 1
- ubiquinol-8 biosynthesis (eukaryotic): 4, 1
- ubiquinol-9 biosynthesis (eukaryotic): 4, 1
- ubiquinol-7 biosynthesis (eukaryotic): 4, 1
- ubiquinol-8 biosynthesis (prokaryotic): 4, 1
- ubiquinol-6 biosynthesis from 4-aminobenzoate (yeast): 4, 1
- diacylglycerol biosynthesis (PUFA enrichment in oilseed): 4, 1
- ricinoleate biosynthesis: 4, 1
- iso-bile acids biosynthesis II: 4, 2
- brassinolide biosynthesis II: 4, 1
- brassinolide biosynthesis I: 4, 1
- pyruvate fermentation to acetate VIII: 3, 6
- ATP biosynthesis: 3, 16
- molybdenum cofactor biosynthesis: 3, 25
- arsenate detoxification I: 3, 27
- ethylene biosynthesis III (microbes): 3, 2
- coenzyme A biosynthesis II (eukaryotic): 3, 3
- NAD biosynthesis from 2-amino-3-carboxymuconate semialdehyde: 3, 2